One subsystem of newmethylococcus_new (xinlia/BuildGEM), a genome-scale metabolic model of an organism or community that the file does not name: 8 reactions and 8 genes.

reaction | equation | compartment | EC | gene rule | PMID
N-Succinyl-L-2,6-diaminoheptanedioate:2-oxoglutarate amino-transferase | Oxoglutaric acid; + N-Succinyl-L-2,6-diaminopimelate ⇌ L-Glutamic acid + N-Succinyl-L-2-amino-6-oxopimelate; | cytoplasm | 2.6.1.17 | MCA1491 | -
Succinyl-CoA:2,3,4,5-tetrahydropyridine-2,6-dicarboxylate N-succinyltransferase | water + Succinyl-CoA + 2,3,4,5-Tetrahydrodipicolinate → Coenzyme A + N-Succinyl-L-2-amino-6-oxopimelate; | cytoplasm | 2.3.1.117 | MCA1490 | -
N-Succinyl-LL-2,6-diaminoheptanedioate amidohydrolase | water + N-Succinyl-L-2,6-diaminopimelate → LL-2,6-Diaminopimelic acid + Succinic acid | cytoplasm | 3.5.1.18 | MCA1553 | -
LL-2,6-Diaminoheptanedioate 2-epimerase | LL-2,6-Diaminopimelic acid ⇌ Meso-Diaminoheptanedioate | cytoplasm | 5.1.1.7 | MCA0859 | -
UDP-N-acetylmuramoyl-L-alanyl-D-glutamate:(L)-meso-2,6-diaminoheptanedioate gamma-ligase (ADP-forming); | ATP + UDP-N-acetyl-alpha-D-muramoyl-L-alanyl-D-glutamate + Meso-Diaminoheptanedioate → Adenosine 5'-diphosphate + Phosphoric acid + UDP-N-acetylmuramoyl-L-alanyl-gamma-D-glutamyl-meso-2,6-diaminopimelate; | cytoplasm | 6.3.2.13 | MCA2433 | -
UDP-N-acetylmuramoyl-L-alanyl-D-glutamyl-meso-2,6-diaminoheptanedioate:D-alanyl-D-alanine ligase(ADP-forming) | ATP + D-Ala-D-Ala + UDP-N-acetylmuramoyl-L-alanyl-gamma-D-glutamyl-meso-2,6-diaminopimelate; → Adenosine 5'-diphosphate + Phosphoric acid + UDP-N-acetylmuramoyl-L-alanyl-D-gamma-glutamyl-6-carboxy-L-lysyl-D-alanyl-D-alanine | cytoplasm | 6.3.2.10 | MCA1294 | -
meso-2,6-diaminoheptanedioate carboxy-lyase (L-lysine-forming) | Meso-Diaminoheptanedioate → Carbon dioxide + L-Lysine | cytoplasm | 4.1.1.20 | MCA0858 | -
acetyl-CoA:2-oxoglutarate C-acetyltransferase (thioester-hydrolysing, carboxymethyl forming) | water + Oxoglutaric acid; + Acetyl coenzyme A → Coenzyme A + Homocitric acid | cytoplasm | 2.3.3.14 | MCA0214 | -

Genes: MCA1294, MCA1491, MCA1490, MCA2433, MCA0859, MCA1553, MCA0858, MCA0214

Subsystem: Lysine biosynthesis